# Metabolic pathways - Flagellimonas maritima (part 1 of 7)
KEGG pathway spon01100
Organism: Flagellimonas maritima (Prokaryotes > Bacteria > Bacteroidota > Flagellimonas)
Genes are placed on KEGG's reference pathway by orthology. The organism may not use every step.
Class: Pathway map

## Fatty acid biosynthesis, elongation (module M00083, complete in this genome)
(1) Acetyl-[acyl-carrier protein] + Malonyl-[acyl-carrier protein] <=> Acetoacetyl-[acp]. Acetyl-[acyl-carrier protein] + Malonyl-[acyl-carrier protein] <=> Acetoacetyl-[acp] + CO2 + Acyl-carrier protein (R04355, EC 2.3.1.179). Catalysed by 3-oxoacyl-[acyl-carrier-protein] synthase II: HME9304_01349, fabB (HME9304_03189).
(2) Acetoacetyl-[acp] <=> (3R)-3-Hydroxybutanoyl-[acyl-carrier protein]. (3R)-3-Hydroxybutanoyl-[acyl-carrier protein] + NADP+ <=> Acetoacetyl-[acp] + NADPH + H+ (R04533, EC 1.1.1.100). Catalysed by 3-oxoacyl-[acyl-carrier protein] reductase: HME9304_00828, HME9304_01759, HME9304_03070.
(3) (3R)-3-Hydroxybutanoyl-[acyl-carrier protein] <=> But-2-enoyl-[acyl-carrier protein]. (3R)-3-Hydroxybutanoyl-[acyl-carrier protein] <=> But-2-enoyl-[acyl-carrier protein] + H2O (R04428, EC 4.2.1.59). Catalysed by 3-hydroxyacyl-[acyl-carrier-protein] dehydratase: fabZ (HME9304_03190); UDP-3-O-[3-hydroxymyristoyl] N-acetylglucosamine deacetylase / 3-hydroxyacyl-[acyl-carrier-protein] dehydratase: HME9304_03065.
(4) But-2-enoyl-[acyl-carrier protein] <=> Butyryl-[acp]. Butyryl-[acp] + NAD+ <=> But-2-enoyl-[acyl-carrier protein] + NADH + H+ (R04429, EC 1.3.1.9). Catalysed by enoyl-[acyl-carrier protein] reductase I: HME9304_03404; enoyl-[acyl-carrier protein] reductase II: fabK (HME9304_02646). Alternatively: Butyryl-[acp] + NADP+ <=> But-2-enoyl-[acyl-carrier protein] + NADPH + H+ (R04430, EC 1.3.1.10, 1.3.1.104). Catalysed by enoyl-[acyl-carrier protein] reductase I: HME9304_03404; enoyl-[acyl-carrier protein] reductase III: fabI (HME9304_03191).
(5) Butyryl-[acp] + Malonyl-[acyl-carrier protein] <=> 3-Oxohexanoyl-[acp]. Butyryl-[acp] + Malonyl-[acyl-carrier protein] <=> 3-Oxohexanoyl-[acp] + CO2 + Acyl-carrier protein (R04952, EC 2.3.1.179). Catalysed by 3-oxoacyl-[acyl-carrier-protein] synthase II: HME9304_01349, fabB.
(6) 3-Oxohexanoyl-[acp] <=> (3R)-3-Hydroxyhexanoyl-[acyl-carrier protein]. (3R)-3-Hydroxyhexanoyl-[acyl-carrier protein] + NADP+ <=> 3-Oxohexanoyl-[acp] + NADPH + H+ (R04953, EC 1.1.1.100). Catalysed by 3-oxoacyl-[acyl-carrier protein] reductase: HME9304_00828, HME9304_01759, HME9304_03070.
(7) (3R)-3-Hydroxyhexanoyl-[acyl-carrier protein] <=> trans-Hex-2-enoyl-[acp]. (3R)-3-Hydroxyhexanoyl-[acyl-carrier protein] <=> trans-Hex-2-enoyl-[acp] + H2O (R04954, EC 4.2.1.59). Catalysed by 3-hydroxyacyl-[acyl-carrier-protein] dehydratase: fabZ; UDP-3-O-[3-hydroxymyristoyl] N-acetylglucosamine deacetylase / 3-hydroxyacyl-[acyl-carrier-protein] dehydratase: HME9304_03065.
(8) trans-Hex-2-enoyl-[acp] <=> Hexanoyl-[acp]. Hexanoyl-[acp] + NAD+ <=> trans-Hex-2-enoyl-[acp] + NADH + H+ (R04955, EC 1.3.1.9). Catalysed by enoyl-[acyl-carrier protein] reductase I: HME9304_03404; enoyl-[acyl-carrier protein] reductase II: fabK. Alternatively: Hexanoyl-[acp] + NADP+ <=> trans-Hex-2-enoyl-[acp] + NADPH + H+ (R04956, EC 1.3.1.10, 1.3.1.104). Catalysed by enoyl-[acyl-carrier protein] reductase I: HME9304_03404; enoyl-[acyl-carrier protein] reductase III: fabI.
(9) Hexanoyl-[acp] + Malonyl-[acyl-carrier protein] <=> 3-Oxooctanoyl-[acp]. Hexanoyl-[acp] + Malonyl-[acyl-carrier protein] <=> 3-Oxooctanoyl-[acp] + CO2 + Acyl-carrier protein (R04957, EC 2.3.1.179). Catalysed by 3-oxoacyl-[acyl-carrier-protein] synthase II: HME9304_01349, fabB.
(10) 3-Oxooctanoyl-[acp] <=> (3R)-3-Hydroxyoctanoyl-[acyl-carrier protein]. (3R)-3-Hydroxyoctanoyl-[acyl-carrier protein] + NADP+ <=> 3-Oxooctanoyl-[acp] + NADPH + H+ (R04536, EC 1.1.1.100). Catalysed by 3-oxoacyl-[acyl-carrier protein] reductase: HME9304_00828, HME9304_01759, HME9304_03070.
(11) (3R)-3-Hydroxyoctanoyl-[acyl-carrier protein] <=> trans-Oct-2-enoyl-[acp]. (3R)-3-Hydroxyoctanoyl-[acyl-carrier protein] <=> trans-Oct-2-enoyl-[acp] + H2O (R04537, EC 4.2.1.59). Catalysed by 3-hydroxyacyl-[acyl-carrier-protein] dehydratase: fabZ; UDP-3-O-[3-hydroxymyristoyl] N-acetylglucosamine deacetylase / 3-hydroxyacyl-[acyl-carrier-protein] dehydratase: HME9304_03065.
(12) trans-Oct-2-enoyl-[acp] <=> Octanoyl-[acp]. Octanoyl-[acp] + NAD+ <=> trans-Oct-2-enoyl-[acp] + NADH + H+ (R04958, EC 1.3.1.9). Catalysed by enoyl-[acyl-carrier protein] reductase I: HME9304_03404; enoyl-[acyl-carrier protein] reductase II: fabK. Alternatively: Octanoyl-[acp] + NADP+ <=> trans-Oct-2-enoyl-[acp] + NADPH + H+ (R04959, EC 1.3.1.10, 1.3.1.104). Catalysed by enoyl-[acyl-carrier protein] reductase I: HME9304_03404; enoyl-[acyl-carrier protein] reductase III: fabI.
(13) Octanoyl-[acp] + Malonyl-[acyl-carrier protein] <=> 3-Oxodecanoyl-[acp]. Octanoyl-[acp] + Malonyl-[acyl-carrier protein] <=> 3-Oxodecanoyl-[acp] + CO2 + Acyl-carrier protein (R04960, EC 2.3.1.179). Catalysed by 3-oxoacyl-[acyl-carrier-protein] synthase II: HME9304_01349, fabB.
(14) 3-Oxodecanoyl-[acp] <=> (3R)-3-Hydroxydecanoyl-[acyl-carrier protein]. (3R)-3-Hydroxydecanoyl-[acyl-carrier protein] + NADP+ <=> 3-Oxodecanoyl-[acp] + NADPH (R04534, EC 1.1.1.100). Catalysed by 3-oxoacyl-[acyl-carrier protein] reductase: HME9304_00828, HME9304_01759, HME9304_03070.
(15) (3R)-3-Hydroxydecanoyl-[acyl-carrier protein] <=> trans-Dec-2-enoyl-[acp]. (3R)-3-Hydroxydecanoyl-[acyl-carrier protein] <=> trans-Dec-2-enoyl-[acp] + H2O (R04535, EC 4.2.1.59). Catalysed by 3-hydroxyacyl-[acyl-carrier-protein] dehydratase: fabZ; UDP-3-O-[3-hydroxymyristoyl] N-acetylglucosamine deacetylase / 3-hydroxyacyl-[acyl-carrier-protein] dehydratase: HME9304_03065.
(16) trans-Dec-2-enoyl-[acp] <=> Decanoyl-[acp]. Decanoyl-[acp] + NAD+ <=> trans-Dec-2-enoyl-[acp] + NADH + H+ (R04961, EC 1.3.1.9). Catalysed by enoyl-[acyl-carrier protein] reductase I: HME9304_03404; enoyl-[acyl-carrier protein] reductase II: fabK. Alternatively: Decanoyl-[acp] + NADP+ <=> trans-Dec-2-enoyl-[acp] + NADPH + H+ (R04962, EC 1.3.1.10, 1.3.1.104). Catalysed by enoyl-[acyl-carrier protein] reductase I: HME9304_03404; enoyl-[acyl-carrier protein] reductase III: fabI.
(17) Decanoyl-[acp] + Malonyl-[acyl-carrier protein] <=> 3-Oxododecanoyl-[acp]. Decanoyl-[acp] + Malonyl-[acyl-carrier protein] <=> 3-Oxododecanoyl-[acp] + CO2 + Acyl-carrier protein (R04963, EC 2.3.1.179). Catalysed by 3-oxoacyl-[acyl-carrier-protein] synthase II: HME9304_01349, fabB.
(18) 3-Oxododecanoyl-[acp] <=> (3R)-3-Hydroxydodecanoyl-[acyl-carrier protein]. (3R)-3-Hydroxydodecanoyl-[acyl-carrier protein] + NADP+ <=> 3-Oxododecanoyl-[acp] + NADPH + H+ (R04964, EC 1.1.1.100). Catalysed by 3-oxoacyl-[acyl-carrier protein] reductase: HME9304_00828, HME9304_01759, HME9304_03070.
(19) (3R)-3-Hydroxydodecanoyl-[acyl-carrier protein] <=> trans-Dodec-2-enoyl-[acp]. (3R)-3-Hydroxydodecanoyl-[acyl-carrier protein] <=> trans-Dodec-2-enoyl-[acp] + H2O (R04965, EC 4.2.1.59). Catalysed by 3-hydroxyacyl-[acyl-carrier-protein] dehydratase: fabZ; UDP-3-O-[3-hydroxymyristoyl] N-acetylglucosamine deacetylase / 3-hydroxyacyl-[acyl-carrier-protein] dehydratase: HME9304_03065.
(20) trans-Dodec-2-enoyl-[acp] <=> Dodecanoyl-[acyl-carrier protein]. Dodecanoyl-[acyl-carrier protein] + NAD+ <=> trans-Dodec-2-enoyl-[acp] + NADH + H+ (R04724, EC 1.3.1.9). Catalysed by enoyl-[acyl-carrier protein] reductase I: HME9304_03404; enoyl-[acyl-carrier protein] reductase II: fabK. Alternatively: Dodecanoyl-[acyl-carrier protein] + NADP+ <=> trans-Dodec-2-enoyl-[acp] + NADPH + H+ (R04725, EC 1.3.1.10, 1.3.1.104). Catalysed by enoyl-[acyl-carrier protein] reductase I: HME9304_03404; enoyl-[acyl-carrier protein] reductase III: fabI.
(21) Dodecanoyl-[acyl-carrier protein] + Malonyl-[acyl-carrier protein] <=> 3-Oxotetradecanoyl-[acp]. Dodecanoyl-[acyl-carrier protein] + Malonyl-[acyl-carrier protein] <=> 3-Oxotetradecanoyl-[acp] + CO2 + Acyl-carrier protein (R04726, EC 2.3.1.179). Catalysed by 3-oxoacyl-[acyl-carrier-protein] synthase II: HME9304_01349, fabB.
(22) 3-Oxotetradecanoyl-[acp] <=> (3R)-3-Hydroxytetradecanoyl-[acyl-carrier protein]. (3R)-3-Hydroxytetradecanoyl-[acyl-carrier protein] + NADP+ <=> 3-Oxotetradecanoyl-[acp] + NADPH + H+ (R04566, EC 1.1.1.100). Catalysed by 3-oxoacyl-[acyl-carrier protein] reductase: HME9304_00828, HME9304_01759, HME9304_03070.
(23) (3R)-3-Hydroxytetradecanoyl-[acyl-carrier protein] <=> trans-Tetradec-2-enoyl-[acp]. (3R)-3-Hydroxytetradecanoyl-[acyl-carrier protein] <=> trans-Tetradec-2-enoyl-[acp] + H2O (R04568, EC 4.2.1.59). Catalysed by 3-hydroxyacyl-[acyl-carrier-protein] dehydratase: fabZ; UDP-3-O-[3-hydroxymyristoyl] N-acetylglucosamine deacetylase / 3-hydroxyacyl-[acyl-carrier-protein] dehydratase: HME9304_03065.
(24) trans-Tetradec-2-enoyl-[acp] <=> Tetradecanoyl-[acp]. Tetradecanoyl-[acp] + NAD+ <=> trans-Tetradec-2-enoyl-[acp] + NADH + H+ (R04966, EC 1.3.1.9). Catalysed by enoyl-[acyl-carrier protein] reductase I: HME9304_03404; enoyl-[acyl-carrier protein] reductase II: fabK. Alternatively: Tetradecanoyl-[acp] + NADP+ <=> trans-Tetradec-2-enoyl-[acp] + NADPH + H+ (R04967, EC 1.3.1.10, 1.3.1.104). Catalysed by enoyl-[acyl-carrier protein] reductase I: HME9304_03404; enoyl-[acyl-carrier protein] reductase III: fabI.
(25) Tetradecanoyl-[acp] + Malonyl-[acyl-carrier protein] <=> 3-Oxohexadecanoyl-[acp]. Tetradecanoyl-[acp] + Malonyl-[acyl-carrier protein] <=> 3-Oxohexadecanoyl-[acp] + CO2 + Acyl-carrier protein (R04968, EC 2.3.1.179). Catalysed by 3-oxoacyl-[acyl-carrier-protein] synthase II: HME9304_01349, fabB.
(26) 3-Oxohexadecanoyl-[acp] <=> (3R)-3-Hydroxypalmitoyl-[acyl-carrier protein]. (3R)-3-Hydroxypalmitoyl-[acyl-carrier protein] + NADP+ <=> 3-Oxohexadecanoyl-[acp] + NADPH + H+ (R04543, EC 1.1.1.100). Catalysed by 3-oxoacyl-[acyl-carrier protein] reductase: HME9304_00828, HME9304_01759, HME9304_03070.
(27) (3R)-3-Hydroxypalmitoyl-[acyl-carrier protein] <=> trans-Hexadec-2-enoyl-[acp]. (3R)-3-Hydroxypalmitoyl-[acyl-carrier protein] <=> trans-Hexadec-2-enoyl-[acp] + H2O (R04544, EC 4.2.1.59). Catalysed by 3-hydroxyacyl-[acyl-carrier-protein] dehydratase: fabZ; UDP-3-O-[3-hydroxymyristoyl] N-acetylglucosamine deacetylase / 3-hydroxyacyl-[acyl-carrier-protein] dehydratase: HME9304_03065.
(28) trans-Hexadec-2-enoyl-[acp] <=> Hexadecanoyl-[acp]. Hexadecanoyl-[acp] + NAD+ <=> trans-Hexadec-2-enoyl-[acp] + NADH + H+ (R04969, EC 1.3.1.9). Catalysed by enoyl-[acyl-carrier protein] reductase I: HME9304_03404; enoyl-[acyl-carrier protein] reductase II: fabK. Alternatively: Hexadecanoyl-[acp] + NADP+ <=> trans-Hexadec-2-enoyl-[acp] + NADPH + H+ (R04970, EC 1.3.1.10, 1.3.1.104). Catalysed by enoyl-[acyl-carrier protein] reductase I: HME9304_03404; enoyl-[acyl-carrier protein] reductase III: fabI.

## Pentose phosphate pathway (Pentose phosphate cycle) (module M00004, complete in this genome)
(1) beta-D-Glucose 6-phosphate <=> D-Glucono-1,5-lactone 6-phosphate. beta-D-Glucose 6-phosphate + NADP+ <=> D-Glucono-1,5-lactone 6-phosphate + NADPH + H+ (R02736, EC 1.1.1.363, 1.1.1.49). Catalysed by glucose-6-phosphate 1-dehydrogenase: g6pD (HME9304_00071). Alternatively: beta-D-Glucose 6-phosphate + NAD+ <=> D-Glucono-1,5-lactone 6-phosphate + NADH + H+ (R10907, EC 1.1.1.363). Catalysed by glucose-6-phosphate 1-dehydrogenase: g6pD.
(2) D-Glucono-1,5-lactone 6-phosphate <=> 6-Phospho-D-gluconate. D-Glucono-1,5-lactone 6-phosphate + H2O <=> 6-Phospho-D-gluconate (R02035, EC 3.1.1.31). Catalysed by 6-phosphogluconolactonase: pglS (HME9304_00070); 6-phosphogluconolactonase: HME9304_01676.
(3) 6-Phospho-D-gluconate <=> D-Ribulose 5-phosphate. 6-Phospho-D-gluconate + NADP+ <=> D-Ribulose 5-phosphate + CO2 + NADPH + H+ (R01528, EC 1.1.1.44). Catalysed by 6-phosphogluconate dehydrogenase: gntZ (HME9304_00072). Alternatively: 6-Phospho-D-gluconate + NAD+ <=> D-Ribulose 5-phosphate + CO2 + NADH + H+ (R10221, EC 1.1.1.343). Catalysed by 6-phosphogluconate dehydrogenase: gntZ.
(4) D-Ribulose 5-phosphate <=> D-Xylulose 5-phosphate (R01529, EC 5.1.3.1). Catalysed by ribulose-phosphate 3-epimerase: HME9304_02327.
(5) From the product of step 3: D-Ribulose 5-phosphate <=> D-Ribose 5-phosphate. D-Ribose 5-phosphate <=> D-Ribulose 5-phosphate (R01056, EC 5.3.1.6). Catalysed by ribose 5-phosphate isomerase B: rpiB (HME9304_01501).
(6) D-Ribose 5-phosphate + D-Xylulose 5-phosphate <=> Sedoheptulose 7-phosphate + D-Glyceraldehyde 3-phosphate. Sedoheptulose 7-phosphate + D-Glyceraldehyde 3-phosphate <=> D-Ribose 5-phosphate + D-Xylulose 5-phosphate (R01641, EC 2.2.1.1). Catalysed by transketolase: tktA (HME9304_02590), HME9304_02591.
(7) Sedoheptulose 7-phosphate + D-Glyceraldehyde 3-phosphate <=> D-Erythrose 4-phosphate + D-Fructose 6-phosphate (R08575, EC 2.2.1.2). Catalysed by transaldolase: talA (HME9304_03369).
(8) D-Erythrose 4-phosphate + D-Xylulose 5-phosphate <=> D-Fructose 6-phosphate + D-Glyceraldehyde 3-phosphate. D-Fructose 6-phosphate + D-Glyceraldehyde 3-phosphate <=> D-Erythrose 4-phosphate + D-Xylulose 5-phosphate (R01067, EC 2.2.1.1). Catalysed by transketolase: tktA, HME9304_02591.
(9) D-Fructose 6-phosphate <=> alpha-D-Glucose 6-phosphate. alpha-D-Glucose 6-phosphate <=> D-Fructose 6-phosphate (R13199, EC 5.3.1.9). Catalysed by glucose-6-phosphate isomerase: HME9304_01259.
(10) alpha-D-Glucose 6-phosphate <=> beta-D-Glucose 6-phosphate (R02739, EC 5.3.1.9). Catalysed by glucose-6-phosphate isomerase: HME9304_01259.

## Citrate cycle (TCA cycle, Krebs cycle) (module M00009, complete in this genome)
(1) Acetyl-CoA + Oxaloacetate <=> Citrate. Citrate + CoA <=> Acetyl-CoA + H2O + Oxaloacetate (R00351, EC 2.3.3.1). Catalysed by citrate synthase: gltA (HME9304_00773).
(2) Citrate <=> Isocitrate. Citrate <=> cis-Aconitate + H2O (R01325, EC 4.2.1.3). Catalysed by aconitate hydratase: acnA (HME9304_02550). Then: Isocitrate <=> cis-Aconitate + H2O (R01900, EC 4.2.1.3). Catalysed by aconitate hydratase: acnA. Alternatively: Citrate <=> Isocitrate (R01324, EC 4.2.1.3). Catalysed by aconitate hydratase: acnA.
(3) Isocitrate <=> 2-Oxoglutarate. Isocitrate + NADP+ <=> Oxalosuccinate + NADPH + H+ (R01899, EC 1.1.1.42). Catalysed by isocitrate dehydrogenase: idh1 (HME9304_00015), HME9304_01134. Then: Oxalosuccinate <=> 2-Oxoglutarate + CO2 (R00268, EC 1.1.1.42). Catalysed by isocitrate dehydrogenase: idh1, HME9304_01134. Alternatively: Isocitrate + NADP+ <=> 2-Oxoglutarate + CO2 + NADPH + H+ (R00267, EC 1.1.1.42). Catalysed by isocitrate dehydrogenase: idh1, HME9304_01134.
(4) 2-Oxoglutarate + Enzyme N6-(lipoyl)lysine => [Dihydrolipoyllysine-residue succinyltransferase] S-succinyldihydrolipoyllysine. 2-Oxoglutarate + Thiamin diphosphate <=> 3-Carboxy-1-hydroxypropyl-ThPP + CO2 (R00621, EC 1.2.4.2). Catalysed by 2-oxoglutarate dehydrogenase E1 component: ogdH (HME9304_02062). Then: 3-Carboxy-1-hydroxypropyl-ThPP + Enzyme N6-(lipoyl)lysine <=> [Dihydrolipoyllysine-residue succinyltransferase] S-succinyldihydrolipoyllysine + Thiamin diphosphate (R03316, EC 1.2.4.2). Catalysed by 2-oxoglutarate dehydrogenase E1 component: ogdH. Alternatively: 2-Oxoglutarate + Enzyme N6-(lipoyl)lysine <=> [Dihydrolipoyllysine-residue succinyltransferase] S-succinyldihydrolipoyllysine + CO2 (R01700, EC 1.2.4.2). Catalysed by 2-oxoglutarate dehydrogenase E1 component: ogdH.
(5) [Dihydrolipoyllysine-residue succinyltransferase] S-succinyldihydrolipoyllysine => Succinyl-CoA + Enzyme N6-(dihydrolipoyl)lysine. Succinyl-CoA + Enzyme N6-(dihydrolipoyl)lysine <=> CoA + [Dihydrolipoyllysine-residue succinyltransferase] S-succinyldihydrolipoyllysine (R02570, EC 2.3.1.61). Catalysed by 2-oxoglutarate dehydrogenase E2 component (dihydrolipoamide succinyltransferase): dlsT (HME9304_02063), HME9304_02525.
(6) Enzyme N6-(dihydrolipoyl)lysine <=> Enzyme N6-(lipoyl)lysine. Enzyme N6-(dihydrolipoyl)lysine + NAD+ <=> Enzyme N6-(lipoyl)lysine + NADH + H+ (R07618, EC 1.8.1.4). Catalysed by dihydrolipoyl dehydrogenase: HME9304_02676, pdhD (HME9304_03314).
(7) Succinyl-CoA <=> Succinate. ATP + Succinate + CoA <=> ADP + Orthophosphate + Succinyl-CoA (R00405, EC 6.2.1.5). Catalysed by succinyl-CoA synthetase alpha subunit: sucD (HME9304_03069); succinyl-CoA synthetase beta subunit: sucC (HME9304_00415).
(8) Succinate <=> Fumarate. Quinone + Succinate <=> Hydroquinone + Fumarate (R02164, EC 1.3.5.1). Catalysed by succinate dehydrogenase flavoprotein subunit: sdhA (HME9304_01618); succinate dehydrogenase iron-sulfur subunit: sdhB (HME9304_01617); succinate dehydrogenase cytochrome b subunit: HME9304_01619.
(9) Fumarate <=> (S)-Malate. (S)-Malate <=> Fumarate + H2O (R01082, EC 4.2.1.2). Catalysed by fumarate hydratase, class II: fumC (HME9304_02972).
(10) (S)-Malate <=> Oxaloacetate. (S)-Malate + NAD+ <=> Oxaloacetate + NADH + H+ (R00342, EC 1.1.1.37). Catalysed by malate dehydrogenase: HME9304_00562.

## Valine/isoleucine biosynthesis, pyruvate => valine / 2-oxobutanoate => isoleucine (module M00019, complete in this genome)
(1) Pyruvate <=> (S)-2-Acetolactate. (S)-2-Acetolactate + CO2 <=> 2 Pyruvate (R00226, EC 2.2.1.6). Catalysed by acetolactate synthase I/II/III large subunit: ilvB (HME9304_03295); acetolactate synthase I/III small subunit: ilvH (HME9304_03294).
(2) (S)-2-Acetolactate <=> 3-Hydroxy-3-methyl-2-oxobutanoic acid (R05071, EC 1.1.1.86). Catalysed by ketol-acid reductoisomerase: ilvC (HME9304_03293).
(3) 3-Hydroxy-3-methyl-2-oxobutanoic acid => (R)-2,3-Dihydroxy-3-methylbutanoate. (R)-2,3-Dihydroxy-3-methylbutanoate + NADP+ <=> 3-Hydroxy-3-methyl-2-oxobutanoic acid + NADPH + H+ (R04440, EC 1.1.1.86). Catalysed by ketol-acid reductoisomerase: ilvC.
Alternative to steps 2-3: (S)-2-Acetolactate => (R)-2,3-Dihydroxy-3-methylbutanoate. (R)-2,3-Dihydroxy-3-methylbutanoate + NADP+ <=> (S)-2-Acetolactate + NADPH + H+ (R04439, EC 1.1.1.86). Catalysed by ketol-acid reductoisomerase: ilvC.
(4) (R)-2,3-Dihydroxy-3-methylbutanoate <=> 3-Methyl-2-oxobutanoic acid. (R)-2,3-Dihydroxy-3-methylbutanoate <=> 3-Methyl-2-oxobutanoic acid + H2O (R04441, EC 4.2.1.9). Catalysed by dihydroxy-acid dehydratase: ilvD (HME9304_03296).
(5) 3-Methyl-2-oxobutanoic acid <=> L-Valine. L-Valine + 2-Oxoglutarate <=> 3-Methyl-2-oxobutanoic acid + L-Glutamate (R01214, EC 2.6.1.42). Catalysed by branched-chain amino acid aminotransferase: ilvE (HME9304_00455), HME9304_02910.
(6) New starting compound: 2-Oxobutanoate <=> (S)-2-Aceto-2-hydroxybutanoate. Pyruvate + 2-Oxobutanoate <=> (S)-2-Aceto-2-hydroxybutanoate + CO2 (R08648, EC 2.2.1.6). Catalysed by acetolactate synthase I/II/III large subunit: ilvB; acetolactate synthase I/III small subunit: ilvH.
(7) (S)-2-Aceto-2-hydroxybutanoate <=> (R)-3-Hydroxy-3-methyl-2-oxopentanoate (R05069, EC 1.1.1.86). Catalysed by ketol-acid reductoisomerase: ilvC.
(8) (R)-3-Hydroxy-3-methyl-2-oxopentanoate => (R)-2,3-Dihydroxy-3-methylpentanoate. (R)-2,3-Dihydroxy-3-methylpentanoate + NADP+ <=> (R)-3-Hydroxy-3-methyl-2-oxopentanoate + NADPH + H+ (R05068, EC 1.1.1.86). Catalysed by ketol-acid reductoisomerase: ilvC.
(9) (R)-2,3-Dihydroxy-3-methylpentanoate <=> (S)-3-Methyl-2-oxopentanoic acid. (R)-2,3-Dihydroxy-3-methylpentanoate <=> (S)-3-Methyl-2-oxopentanoic acid + H2O (R05070, EC 4.2.1.9). Catalysed by dihydroxy-acid dehydratase: ilvD.
(10) (S)-3-Methyl-2-oxopentanoic acid <=> L-Isoleucine. L-Isoleucine + 2-Oxoglutarate <=> (S)-3-Methyl-2-oxopentanoic acid + L-Glutamate (R02199, EC 2.6.1.42). Catalysed by branched-chain amino acid aminotransferase: ilvE, HME9304_02910.

## De novo purine biosynthesis, PRPP + glutamine => IMP (module M00048, complete in this genome)
(1) 5-Phospho-alpha-D-ribose 1-diphosphate + L-Glutamine <=> 5-Phosphoribosylamine. 5-Phosphoribosylamine + Diphosphate + L-Glutamate <=> L-Glutamine + 5-Phospho-alpha-D-ribose 1-diphosphate + H2O (R01072, EC 2.4.2.14). Catalysed by amidophosphoribosyltransferase: HME9304_01354.
(2) 5-Phosphoribosylamine <=> 5'-Phosphoribosylglycinamide. ATP + 5-Phosphoribosylamine + Glycine <=> ADP + Orthophosphate + 5'-Phosphoribosylglycinamide (R04144, EC 6.3.4.13). Catalysed by phosphoribosylamine---glycine ligase: purD (HME9304_01557).
(3) 5'-Phosphoribosylglycinamide <=> 5'-Phosphoribosyl-N-formylglycinamide. 10-Formyltetrahydrofolate + 5'-Phosphoribosylglycinamide <=> Tetrahydrofolate + 5'-Phosphoribosyl-N-formylglycinamide (R04325, EC 2.1.2.2). Catalysed by phosphoribosylglycinamide formyltransferase 1: purN (HME9304_01351).
(4) 5'-Phosphoribosyl-N-formylglycinamide <=> 2-(Formamido)-N1-(5'-phosphoribosyl)acetamidine. ATP + 5'-Phosphoribosyl-N-formylglycinamide + L-Glutamine + H2O <=> ADP + Orthophosphate + 2-(Formamido)-N1-(5'-phosphoribosyl)acetamidine + L-Glutamate (R04463, EC 6.3.5.3). Catalysed by phosphoribosylformylglycinamidine synthase: purL (HME9304_00098).
(5) 2-(Formamido)-N1-(5'-phosphoribosyl)acetamidine <=> Aminoimidazole ribotide. ATP + 2-(Formamido)-N1-(5'-phosphoribosyl)acetamidine <=> ADP + Orthophosphate + Aminoimidazole ribotide (R04208, EC 6.3.3.1). Catalysed by phosphoribosylformylglycinamidine cyclo-ligase: purM (HME9304_00484).
(6) Aminoimidazole ribotide <=> 5-Carboxyamino-1-(5-phospho-D-ribosyl)imidazole. ATP + Aminoimidazole ribotide + HCO3- <=> ADP + Orthophosphate + 5-Carboxyamino-1-(5-phospho-D-ribosyl)imidazole (R07404, EC 6.3.4.18). Catalysed by 5-(carboxyamino)imidazole ribonucleotide synthase: purK (HME9304_00838).
(7) 5-Carboxyamino-1-(5-phospho-D-ribosyl)imidazole <=> 1-(5-Phospho-D-ribosyl)-5-amino-4-imidazolecarboxylate (R07405, EC 5.4.99.18). Catalysed by 5-(carboxyamino)imidazole ribonucleotide mutase: purE (HME9304_00840).
(8) 1-(5-Phospho-D-ribosyl)-5-amino-4-imidazolecarboxylate <=> 1-(5'-Phosphoribosyl)-5-amino-4-(N-succinocarboxamide)-imidazole. ATP + 1-(5-Phospho-D-ribosyl)-5-amino-4-imidazolecarboxylate + L-Aspartate <=> ADP + Orthophosphate + 1-(5'-Phosphoribosyl)-5-amino-4-(N-succinocarboxamide)-imidazole (R04591, EC 6.3.2.6). Catalysed by phosphoribosylaminoimidazole-succinocarboxamide synthase: purC (HME9304_02894).
(9) 1-(5'-Phosphoribosyl)-5-amino-4-(N-succinocarboxamide)-imidazole <=> 1-(5'-Phosphoribosyl)-5-amino-4-imidazolecarboxamide. 1-(5'-Phosphoribosyl)-5-amino-4-(N-succinocarboxamide)-imidazole <=> Fumarate + 1-(5'-Phosphoribosyl)-5-amino-4-imidazolecarboxamide (R04559, EC 4.3.2.2). Catalysed by adenylosuccinate lyase: purB (HME9304_00056).
(10) 1-(5'-Phosphoribosyl)-5-amino-4-imidazolecarboxamide <=> 1-(5'-Phosphoribosyl)-5-formamido-4-imidazolecarboxamide. 10-Formyltetrahydrofolate + 1-(5'-Phosphoribosyl)-5-amino-4-imidazolecarboxamide <=> Tetrahydrofolate + 1-(5'-Phosphoribosyl)-5-formamido-4-imidazolecarboxamide (R04560, EC 2.1.2.3). Catalysed by phosphoribosylaminoimidazolecarboxamide formyltransferase / IMP cyclohydrolase: purH (HME9304_00987).
(11) 1-(5'-Phosphoribosyl)-5-formamido-4-imidazolecarboxamide <=> IMP. IMP + H2O <=> 1-(5'-Phosphoribosyl)-5-formamido-4-imidazolecarboxamide (R01127, EC 3.5.4.10). Catalysed by phosphoribosylaminoimidazolecarboxamide formyltransferase / IMP cyclohydrolase: purH.

## Glycolysis (Embden-Meyerhof pathway), glucose => pyruvate (module M00001, complete in this genome)
(1) alpha-D-Glucose <=> alpha-D-Glucose 6-phosphate. ATP + alpha-D-Glucose <=> ADP + alpha-D-Glucose 6-phosphate (R01786, EC 2.7.1.2). Catalysed by glucokinase: HME9304_00512, HME9304_02049. Alternatively: Polyphosphate + alpha-D-Glucose <=> Polyphosphate + alpha-D-Glucose 6-phosphate (R02189, EC 2.7.1.63). Catalysed by polyphosphate glucokinase: ppgK (HME9304_00576).
(2) alpha-D-Glucose 6-phosphate <=> D-Fructose 6-phosphate. Reaction R13199 (HME9304_01259), as in step 9 of module M00004.
(3) D-Fructose 6-phosphate <=> D-Fructose 1,6-bisphosphate. ATP + D-Fructose 6-phosphate <=> ADP + D-Fructose 1,6-bisphosphate (R00756, EC 2.7.1.11). Catalysed by 6-phosphofructokinase 1: pfkA (HME9304_02053), HME9304_02797.
(4) D-Fructose 1,6-bisphosphate <=> Glycerone phosphate + D-Glyceraldehyde 3-phosphate (R01068, EC 4.1.2.13). Catalysed by fructose-bisphosphate aldolase, class II: fbaA (HME9304_02338).
(5) Glycerone phosphate <=> D-Glyceraldehyde 3-phosphate. D-Glyceraldehyde 3-phosphate <=> Glycerone phosphate (R01015, EC 5.3.1.1). Catalysed by triosephosphate isomerase (TIM): tpiA (HME9304_00529).
(6) D-Glyceraldehyde 3-phosphate <=> 3-Phospho-D-glyceroyl phosphate. D-Glyceraldehyde 3-phosphate + Orthophosphate + NAD+ <=> 3-Phospho-D-glyceroyl phosphate + NADH + H+ (R01061, EC 1.2.1.12). Catalysed by glyceraldehyde 3-phosphate dehydrogenase (phosphorylating): gapA (HME9304_00009), HME9304_01013, HME9304_02403, HME9304_02798.
(7) 3-Phospho-D-glyceroyl phosphate <=> 3-Phospho-D-glycerate. ATP + 3-Phospho-D-glycerate <=> ADP + 3-Phospho-D-glyceroyl phosphate (R01512, EC 2.7.2.3). Catalysed by phosphoglycerate kinase: HME9304_01525.
(8) 3-Phospho-D-glycerate <=> 2-Phospho-D-glycerate. 2-Phospho-D-glycerate <=> 3-Phospho-D-glycerate (R01518, EC 5.4.2.12). Catalysed by 2,3-bisphosphoglycerate-independent phosphoglycerate mutase: gpmI (HME9304_02370).
(9) 2-Phospho-D-glycerate <=> Phosphoenolpyruvate. 2-Phospho-D-glycerate <=> Phosphoenolpyruvate + H2O (R00658, EC 4.2.1.11). Catalysed by enolase 1/2/3: HME9304_00775.
(10) Phosphoenolpyruvate <=> Pyruvate. ATP + Pyruvate <=> ADP + Phosphoenolpyruvate (R00200, EC 2.7.1.40). Catalysed by pyruvate kinase: HME9304_01014, HME9304_01346.

## Heme biosynthesis, plants and bacteria, glutamate => heme (module M00121, complete in this genome)
(1) L-Glutamate <=> L-Glutamyl-tRNA(Glu). tRNA(Glu) + L-Glutamate + ATP <=> L-Glutamyl-tRNA(Glu) + Diphosphate + AMP (R05578, EC 6.1.1.17). Catalysed by glutamyl-tRNA synthetase: earS (HME9304_01515).
(2) L-Glutamyl-tRNA(Glu) <=> (S)-4-Amino-5-oxopentanoate. L-Glutamyl-tRNA(Glu) + NADPH + H+ <=> (S)-4-Amino-5-oxopentanoate + tRNA(Glu) + NADP+ (R04109, EC 1.2.1.70). Catalysed by glutamyl-tRNA reductase: hemA (HME9304_01667).
(3) (S)-4-Amino-5-oxopentanoate <=> 5-Aminolevulinate. 5-Aminolevulinate <=> (S)-4-Amino-5-oxopentanoate (R02272, EC 5.4.3.8). Catalysed by glutamate-1-semialdehyde 2,1-aminomutase: hemL (HME9304_00928).
(4) 5-Aminolevulinate <=> Porphobilinogen. 2 5-Aminolevulinate <=> Porphobilinogen + 2 H2O (R00036, EC 4.2.1.24). Catalysed by porphobilinogen synthase: hemB (HME9304_01658).
(5) Porphobilinogen <=> Hydroxymethylbilane. 4 Porphobilinogen + H2O <=> Hydroxymethylbilane + 4 Ammonia (R00084, EC 2.5.1.61). Catalysed by hydroxymethylbilane synthase: hemC (HME9304_01666).
(6) Hydroxymethylbilane <=> Uroporphyrinogen III. Hydroxymethylbilane <=> Uroporphyrinogen III + H2O (R03165, EC 4.2.1.75). Catalysed by uroporphyrinogen-III synthase: hemD (HME9304_01111), HME9304_01665.
(7) Uroporphyrinogen III <=> Coproporphyrinogen III. Uroporphyrinogen III <=> Coproporphyrinogen III + 4 CO2 (R03197, EC 4.1.1.37). Catalysed by uroporphyrinogen decarboxylase: hemE (HME9304_01664).
(8) Coproporphyrinogen III <=> Protoporphyrinogen IX. Coproporphyrinogen III + Oxygen <=> Protoporphyrinogen IX + 2 CO2 + 2 H2O (R03220, EC 1.3.3.3). Catalysed by coproporphyrinogen III oxidase: cpoX (HME9304_01661). Alternatively: Coproporphyrinogen III + 2 S-Adenosyl-L-methionine <=> Protoporphyrinogen IX + 2 CO2 + 2 L-Methionine + 2 5'-Deoxyadenosine (R06895, EC 1.3.98.3). Catalysed by oxygen-independent coproporphyrinogen III oxidase: HME9304_02044.
(9) Protoporphyrinogen IX <=> Protoporphyrin. Protoporphyrinogen IX + 3 Acceptor <=> Protoporphyrin + 3 Reduced acceptor (R12605, EC 1.3.99.-). Catalysed by protoporphyrinogen IX oxidase: HME9304_01685.
(10) Protoporphyrin <=> Heme. Protoporphyrin + Fe2+ <=> Heme + 2 H+ (R00310, EC 4.98.1.1). Catalysed by protoporphyrin/coproporphyrin ferrochelatase: hemH (HME9304_01671).

## Histidine biosynthesis, PRPP => histidine (module M00026, complete in this genome)
(1) 5-Phospho-alpha-D-ribose 1-diphosphate <=> 1-(5-Phospho-D-ribosyl)-ATP. 1-(5-Phospho-D-ribosyl)-ATP + Diphosphate <=> ATP + 5-Phospho-alpha-D-ribose 1-diphosphate (R01071, EC 2.4.2.17). Catalysed by ATP phosphoribosyltransferase: hisG (HME9304_03073).
(2) 1-(5-Phospho-D-ribosyl)-ATP <=> Phosphoribosyl-AMP. 1-(5-Phospho-D-ribosyl)-ATP + H2O <=> Phosphoribosyl-AMP + Diphosphate (R04035, EC 3.6.1.31). Catalysed by phosphoribosyl-AMP cyclohydrolase / phosphoribosyl-ATP pyrophosphohydrolase: HME9304_03082.
